One subsystem of GCA_000024945.1 (dienerlab/2026_strain_course), a genome-scale metabolic model of an organism or community that the file does not name: 11 reactions and 10 genes.

- ATP + PRPP -> PPi + H+ + Phosphoribosyl-ATP in the cytosol. 1-(5-phospho-D-ribosyl)-ATP:diphosphate phospho-alpha-D-ribosyl-transferase (EC 2.4.2.17), encoded by CP001820_1_126.
- H2O + Phosphoribosyl-ATP -> PPi + 2 H+ + Phosphoribosyl-AMP in the cytosol. Phosphoribosyl-ATP pyrophosphohydrolase (EC 3.6.1.31), no gene assigned.
- H2O + Phosphoribosyl-AMP <-> phosphoribosylformiminoaicar-phosphate in the cytosol. 1-(5-phospho-D-ribosyl)-AMP 1,6-hydrolase (EC 3.5.4.19), no gene assigned.
- H+ + phosphoribosylformiminoaicar-phosphate <-> phosphoribulosylformimino-AICAR-phosphate in the cytosol. N-(5'-Phospho-D-ribosylformimino)-5-amino-1- (5''-phospho-D-ribosyl)-4-imidazolecarboxamide ketol-isomerase (EC 5.3.1.16), encoded by CP001820_1_129 or CP001820_1_1519.
- 2 H+ + L-Glutamate + D-erythro-imidazol-glycerol-phosphate + AICAR <-> L-Glutamine + phosphoribulosylformimino-AICAR-phosphate in the cytosol. Imidazole-glycerol-3-phosphate synthase (EC 4.3.2.10), encoded by CP001820_1_130 and CP001820_1_134.
- H2O + L-histidinol-phosphate -> Phosphate + L-Histidinol in the cytosol. L-Histidinol-phosphate phosphohydrolase (EC 3.1.3.15), encoded by CP001820_1_124 or CP001820_1_645.
- H2O + 2 NAD + L-Histidinol -> 3 H+ + 2 NADH + L-Histidine in the cytosol. L-Histidinol:NAD+ oxidoreductase (EC 1.1.1.23), encoded by CP001820_1_127.
- NAD + L-Histidinol <-> H+ + NADH + L-Histidinal in the cytosol. L-Histidinol:NAD+ oxidoreductase (EC 1.1.1.23), encoded by CP001820_1_127.
- H2O + NAD + L-Histidinal -> 2 H+ + NADH + L-Histidine in the cytosol. L-Histidinal:NAD+ oxidoreductase (EC 1.1.1.23), encoded by CP001820_1_127.
- 2-Oxoglutarate + L-histidinol-phosphate <-> L-Glutamate + imidazole acetol-phosphate in the cytosol. 5-Amino-2-oxopentanoate:2-oxoglutarate aminotransferase (EC 2.6.1.9), encoded by CP001820_1_133.
- D-erythro-imidazol-glycerol-phosphate -> H2O + imidazole acetol-phosphate in the cytosol. D-erythro-1-(Imidazol-4-yl)glycerol 3-phosphate hydro-lyase (EC 4.2.1.19), encoded by CP001820_1_128.

Subsystem: L-histidine biosynthesis